A KEGG organism pathway
Organism: Xanthomonas oryzae pv. oryzae KACC 10331 (Prokaryotes > Bacteria > other Gammaproteobacteria > Xanthomonas)
Derived from the reference map by orthology, which does not show that the pathway is active here.

[Reaction sequence 1 (genes listed for only part of it)]
1) L-Leucine <=> 4-Methyl-2-oxopentanoate. L-Leucine + 2-Oxoglutarate <=> 4-Methyl-2-oxopentanoate + L-Glutamate (R01090, EC 2.6.1.42). Catalysed by branched-chain amino acid aminotransferase: ilvE (XOO3624).
2) 4-Methyl-2-oxopentanoate + Enzyme N6-(lipoyl)lysine => [Dihydrolipoyllysine-residue (2-methylpropanoyl)transferase] S-(3-methylbutanoyl)dihydrolipoyllysine. 4-Methyl-2-oxopentanoate + Thiamin diphosphate <=> 3-Methyl-1-hydroxybutyl-ThPP + CO2 (R07601, EC 1.2.4.4). Catalysed by 2-oxoisovalerate dehydrogenase E1 component subunit alpha: pdhA (XOO4077); 2-oxoisovalerate dehydrogenase E1 component subunit beta: pdhB (XOO4081), pdhB (XOO4078). Then: 3-Methyl-1-hydroxybutyl-ThPP + Enzyme N6-(lipoyl)lysine <=> [Dihydrolipoyllysine-residue (2-methylpropanoyl)transferase] S-(3-methylbutanoyl)dihydrolipoyllysine + Thiamin diphosphate (R07602, EC 1.2.4.4). Catalysed by 2-oxoisovalerate dehydrogenase E1 component subunit alpha: pdhA; 2-oxoisovalerate dehydrogenase E1 component subunit beta: pdhB.
3) [Dihydrolipoyllysine-residue (2-methylpropanoyl)transferase] S-(3-methylbutanoyl)dihydrolipoyllysine => 3-Methylbutanoyl-CoA + Enzyme N6-(dihydrolipoyl)lysine. Reaction R04097. No gene is listed for this step.
4) Enzyme N6-(dihydrolipoyl)lysine => Enzyme N6-(lipoyl)lysine. Enzyme N6-(dihydrolipoyl)lysine + NAD+ <=> Enzyme N6-(lipoyl)lysine + NADH + H+ (R07618, EC 1.8.1.4). Catalysed by dihydrolipoyl dehydrogenase: ldp (XOO2042), lpdA (XOO0722).
5) From the product of step 3: 3-Methylbutanoyl-CoA => 3-Methylcrotonyl-CoA. 3-Methylbutanoyl-CoA + FAD <=> 3-Methylcrotonyl-CoA + FADH2 (R04095, EC 1.3.8.4). Catalysed by isovaleryl-CoA dehydrogenase: acdA (XOO4379).
6) 3-Methylcrotonyl-CoA => 3-Methylglutaconyl-CoA. ATP + 3-Methylcrotonyl-CoA + HCO3- <=> ADP + Orthophosphate + 3-Methylglutaconyl-CoA (R04138, EC 6.4.1.4). Catalysed by 3-methylcrotonyl-CoA carboxylase alpha subunit: accC (XOO4377); 3-methylcrotonyl-CoA carboxylase beta subunit: accD (XOO4378).
7) 3-Methylglutaconyl-CoA <=> (S)-3-Hydroxy-3-methylglutaryl-CoA. (S)-3-Hydroxy-3-methylglutaryl-CoA <=> 3-Methylglutaconyl-CoA + H2O (R02085, EC 4.2.1.18). Catalysed by methylglutaconyl-CoA hydratase: CaiD (XOO2901).
8) (S)-3-Hydroxy-3-methylglutaryl-CoA => Acetoacetate. (S)-3-Hydroxy-3-methylglutaryl-CoA <=> Acetyl-CoA + Acetoacetate (R01360, EC 4.1.3.4). Catalysed by hydroxymethylglutaryl-CoA lyase: mvaB (XOO2903).

[Further reactions]
  L-Leucine <=> 4-Methyl-2-oxopentanoate. L-Leucine + H2O + NAD+ <=> 4-Methyl-2-oxopentanoate + Ammonia + NADH + H+ (R01088, EC 1.4.1.9). Catalysed by leucine dehydrogenase: leu (XOO1883).
  3-Methyl-2-oxobutanoic acid + Thiamin diphosphate => 2-Methyl-1-hydroxypropyl-ThPP. 3-Methyl-2-oxobutanoic acid + Thiamin diphosphate <=> 2-Methyl-1-hydroxypropyl-ThPP + CO2 (R07599, EC 1.2.4.4). Catalysed by 2-oxoisovalerate dehydrogenase E1 component subunit alpha: pdhA; 2-oxoisovalerate dehydrogenase E1 component subunit beta: pdhB.
  2-Methyl-1-hydroxypropyl-ThPP + Enzyme N6-(lipoyl)lysine <=> [Dihydrolipoyllysine-residue (2-methylpropanoyl)transferase] S-(2-methylpropanoyl)dihydrolipoyllysine + Thiamin diphosphate (R07600, EC 1.2.4.4). Catalysed by 2-oxoisovalerate dehydrogenase E1 component subunit alpha: pdhA; 2-oxoisovalerate dehydrogenase E1 component subunit beta: pdhB.
  (S)-3-Methyl-2-oxopentanoic acid + Thiamin diphosphate => 2-Methyl-1-hydroxybutyl-ThPP. (S)-3-Methyl-2-oxopentanoic acid + Thiamin diphosphate <=> 2-Methyl-1-hydroxybutyl-ThPP + CO2 (R07603, EC 1.2.4.4). Catalysed by 2-oxoisovalerate dehydrogenase E1 component subunit alpha: pdhA; 2-oxoisovalerate dehydrogenase E1 component subunit beta: pdhB.
  Enzyme N6-(lipoyl)lysine + 2-Methyl-1-hydroxybutyl-ThPP => [Dihydrolipoyllysine-residue (2-methylpropanoyl)transferase] S-(2-methylbutanoyl)dihydrolipoyllysine + Thiamin diphosphate. 2-Methyl-1-hydroxybutyl-ThPP + Enzyme N6-(lipoyl)lysine <=> [Dihydrolipoyllysine-residue (2-methylpropanoyl)transferase] S-(2-methylbutanoyl)dihydrolipoyllysine + Thiamin diphosphate (R07604, EC 1.2.4.4). Catalysed by 2-oxoisovalerate dehydrogenase E1 component subunit alpha: pdhA; 2-oxoisovalerate dehydrogenase E1 component subunit beta: pdhB.
  2-Methylbut-2-enoyl-CoA => (2S,3S)-3-Hydroxy-2-methylbutanoyl-CoA. (2S,3S)-3-Hydroxy-2-methylbutanoyl-CoA <=> 2-Methylbut-2-enoyl-CoA + H2O (R04204, EC 4.2.1.17). Catalysed by 3-hydroxyacyl-CoA dehydrogenase / enoyl-CoA hydratase / 3-hydroxybutyryl-CoA epimerase: fadB (XOO1848).
  (2S,3S)-3-Hydroxy-2-methylbutanoyl-CoA <=> 2-Methylacetoacetyl-CoA. (2S,3S)-3-Hydroxy-2-methylbutanoyl-CoA + NAD+ <=> 2-Methylacetoacetyl-CoA + NADH + H+ (R04203, EC 1.1.1.35). Catalysed by 3-hydroxyacyl-CoA dehydrogenase / enoyl-CoA hydratase / 3-hydroxybutyryl-CoA epimerase: fadB.
  2-Methylacetoacetyl-CoA => Propanoyl-CoA + Acetyl-CoA. Propanoyl-CoA + Acetyl-CoA <=> CoA + 2-Methylacetoacetyl-CoA (R00927, EC 2.3.1.16). Catalysed by acetyl-CoA acyltransferase: fadA (XOO2538).
  Acetyl-CoA <=> Acetoacetyl-CoA. 2 Acetyl-CoA <=> CoA + Acetoacetyl-CoA (R00238, EC 2.3.1.16, 2.3.1.9). Catalysed by acetyl-CoA C-acetyltransferase: atoB (XOO1881), yfcY (XOO4084); acetyl-CoA acyltransferase: fadA.
  2-Methylprop-2-enoyl-CoA => (S)-3-Hydroxyisobutyryl-CoA. 2-Methylprop-2-enoyl-CoA + H2O <=> (S)-3-Hydroxyisobutyryl-CoA (R04224, EC 4.2.1.17). Catalysed by 3-hydroxyacyl-CoA dehydrogenase / enoyl-CoA hydratase / 3-hydroxybutyryl-CoA epimerase: fadB.
  (S)-3-Hydroxyisobutyrate <=> (S)-Methylmalonate semialdehyde. (S)-3-Hydroxyisobutyrate + NAD+ <=> (S)-Methylmalonate semialdehyde + NADH + H+ (R05066, EC 1.1.1.31). Catalysed by 3-hydroxyisobutyrate dehydrogenase: mmsB (XOO1846).
  (S)-Methylmalonate semialdehyde => Methylmalonate. (S)-Methylmalonate semialdehyde + NAD+ + H2O <=> Methylmalonate + NADH + H+ (R03869, EC 1.2.1.3). Catalysed by aldehyde dehydrogenase (NAD+): badH (XOO3729).
  3-Methylcrotonyl-CoA <=> 3-Hydroxyisovaleryl-CoA. 3-Hydroxyisovaleryl-CoA <=> 3-Methylcrotonyl-CoA + H2O (R04137, EC 4.2.1.17). Catalysed by 3-hydroxyacyl-CoA dehydrogenase / enoyl-CoA hydratase / 3-hydroxybutyryl-CoA epimerase: fadB.
  Acetoacetate <=> Acetoacetyl-CoA. Succinyl-CoA + Acetoacetate <=> Succinate + Acetoacetyl-CoA (R00410, EC 2.8.3.5). Catalysed by 3-oxoacid CoA-transferase subunit A: ipsI (XOO0798); 3-oxoacid CoA-transferase subunit B: ipsJ (XOO0799).
  L-Valine <=> 3-Methyl-2-oxobutanoic acid. L-Valine + 2-Oxoglutarate <=> 3-Methyl-2-oxobutanoic acid + L-Glutamate (R01214, EC 2.6.1.42). Catalysed by branched-chain amino acid aminotransferase: ilvE.
  L-Valine <=> 3-Methyl-2-oxobutanoic acid. L-Valine + H2O + NAD+ <=> 3-Methyl-2-oxobutanoic acid + Ammonia + NADH + H+ (R01434, EC 1.4.1.9). Catalysed by leucine dehydrogenase: leu.
  2-Methyl-3-oxopropanoate => Propanoyl-CoA. 2-Methyl-3-oxopropanoate + CoA + NAD+ <=> Propanoyl-CoA + CO2 + NADH + H+ (R00922, EC 1.2.1.27). Catalysed by malonate-semialdehyde dehydrogenase (acetylating) / methylmalonate-semialdehyde dehydrogenase: mmsA (XOO1842).
  L-Isoleucine <=> (S)-3-Methyl-2-oxopentanoic acid. L-Isoleucine + 2-Oxoglutarate <=> (S)-3-Methyl-2-oxopentanoic acid + L-Glutamate (R02199, EC 2.6.1.42). Catalysed by branched-chain amino acid aminotransferase: ilvE.
  L-3-Aminoisobutanoate <=> (S)-Methylmalonate semialdehyde. L-Alanine + (S)-Methylmalonate semialdehyde <=> Pyruvate + L-3-Aminoisobutanoate (R04187, EC 2.6.1.18). Catalysed by beta-alanine--pyruvate transaminase: BioA (XOO2793).

This pathway is Valine, leucine and isoleucine degradation - Xanthomonas oryzae pv. oryzae KACC 10331.
KEGG pathway xoo00280
Class: Metabolism > Amino acid metabolism
